Cysteine and methionine metabolism - Staphylococcus aureus subsp. aureus MRSA252 (MRSA)
KEGG pathway sar00270
Organism: Staphylococcus aureus subsp. aureus MRSA252 (MRSA) (Prokaryotes > Bacteria > Bacilli > Staphylococcus)
The steps and any description are KEGG's general ones. This genome's genes are matched to them by orthology.
Class: Metabolism > Amino acid metabolism

Cysteine and methionine are sulfur-containing amino acids. Cysteine is synthesized from serine through different pathways in different organism groups. In bacteria and plants, cysteine is converted from serine (via acetylserine) by transfer of hydrogen sulfide. In animals, methionine-derived homocysteine is used as sulfur source and its condensation product with serine (cystathionine) is converted to cysteine. Cysteine is metabolized to pyruvate in multiple routes. Methionine is an essential amino acid, which animals cannot synthesize. In bacteria and plants, methionine is synthesized from aspartate. S-Adenosylmethionine (SAM), synthesized from methionine and ATP, is a methyl group donor in many important transfer reactions including DNA methylation for regulation of gene expression. SAM may also be used to regenerate methionine in the methionine salvage pathway.

## Methionine biosynthesis, aspartate => homoserine => methionine (module M00017, complete in this genome)
(1) L-Aspartate => 4-Phospho-L-aspartate. ATP + L-Aspartate <=> ADP + 4-Phospho-L-aspartate (R00480, EC 2.7.2.4). Catalysed by aspartate kinase: SAR1337, lysC (SAR1405).
(2) 4-Phospho-L-aspartate => L-Aspartate 4-semialdehyde. L-Aspartate 4-semialdehyde + Orthophosphate + NADP+ <=> 4-Phospho-L-aspartate + NADPH + H+ (R02291, EC 1.2.1.11). Catalysed by aspartate-semialdehyde dehydrogenase: asd (SAR1406).
(3) L-Aspartate 4-semialdehyde <=> L-Homoserine. L-Homoserine + NAD+ <=> L-Aspartate 4-semialdehyde + NADH + H+ (R01773, EC 1.1.1.3). Catalysed by homoserine dehydrogenase: SAR1338. Alternatively: L-Homoserine + NADP+ <=> L-Aspartate 4-semialdehyde + NADPH + H+ (R01775, EC 1.1.1.3). Catalysed by homoserine dehydrogenase: SAR1338.
(4) L-Homoserine <=> O-Succinyl-L-homoserine. Succinyl-CoA + L-Homoserine <=> CoA + O-Succinyl-L-homoserine (R01777, EC 2.3.1.46). Catalysed by homoserine O-acetyltransferase/O-succinyltransferase: SAR0012.
(5) O-Succinyl-L-homoserine => L-Cystathionine. O-Succinyl-L-homoserine + L-Cysteine <=> L-Cystathionine + Succinate (R03260, EC 2.5.1.48). Catalysed by cystathionine gamma-synthase: SAR0356.
(6) From the product of step 3: L-Homoserine => O-Phospho-L-homoserine. ATP + L-Homoserine <=> ADP + O-Phospho-L-homoserine (R01771, EC 2.7.1.39). Catalysed by homoserine kinase: thrB (SAR1340).
(7) O-Phospho-L-homoserine => L-Cystathionine. Reaction R13363. No gene is listed for this step.
(8) L-Cystathionine => L-Homocysteine. L-Cystathionine + H2O <=> L-Homocysteine + Ammonia + Pyruvate (R01286, EC 4.4.1.13). Catalysed by cysteine-S-conjugate beta-lyase: SAR0355.
(9) L-Homocysteine => L-Methionine. 5-Methyltetrahydrofolate + L-Homocysteine <=> Tetrahydrofolate + L-Methionine (R00946, EC 2.1.1.13). Catalysed by methionine synthase / methylenetetrahydrofolate reductase (NADH): SAR0354. Alternatively: 5-Methyltetrahydropteroyltri-L-glutamate + L-Homocysteine <=> Tetrahydropteroyltri-L-glutamate + L-Methionine (R04405, EC 2.1.1.14). Catalysed by 5-methyltetrahydropteroyltriglutamate--homocysteine methyltransferase: metE (SAR0353).

## Cysteine biosynthesis, serine => cysteine (module M00021, complete in this genome)
(1) L-Serine <=> O-Acetyl-L-serine. L-Serine + Acetyl-CoA <=> O-Acetyl-L-serine + CoA (R00586, EC 2.3.1.30). Catalysed by serine O-acetyltransferase: cysE (SAR0532).
(2) O-Acetyl-L-serine + Hydrogen sulfide => L-Cysteine. O-Acetyl-L-serine + Hydrogen sulfide <=> L-Cysteine + Acetate (R00897, EC 2.5.1.47). Catalysed by cysteine synthase: SAR0514.

## Cysteine biosynthesis, methionine => cysteine (module M00609, partly present)
(1) L-Methionine => S-Adenosyl-L-methionine. Orthophosphate + Diphosphate + S-Adenosyl-L-methionine <=> ATP + L-Methionine + H2O (R00177, EC 2.5.1.6). Catalysed by S-adenosylmethionine synthetase: SAR1870.
(2) S-Adenosyl-L-methionine => S-Adenosyl-L-homocysteine. Reaction R10404. No gene is listed for this step.
(3) S-Adenosyl-L-homocysteine => S-Ribosyl-L-homocysteine. S-Adenosyl-L-homocysteine + H2O <=> S-Ribosyl-L-homocysteine + Adenine (R00194, EC 3.2.2.9). Catalysed by adenosylhomocysteine nucleosidase: pfs (SAR1676).
(4) S-Ribosyl-L-homocysteine => L-Homocysteine. S-Ribosyl-L-homocysteine <=> (S)-4,5-Dihydroxypentane-2,3-dione + L-Homocysteine (R01291, EC 4.4.1.21). Catalysed by S-ribosylhomocysteine lyase: luxS (SAR2222).
(5) L-Homocysteine => L-Cystathionine. O-Acetyl-L-serine + L-Homocysteine <=> L-Cystathionine + Acetate (R10305, EC 2.5.1.134). Catalysed by cystathionine beta-synthase (O-acetyl-L-serine): SAR0459.
(6) L-Cystathionine <=> L-Cysteine. L-Cystathionine + H2O <=> L-Cysteine + Ammonia + 2-Oxobutanoate (R01001, EC 4.4.1.1). Catalysed by cystathionine gamma-lyase / homocysteine desulfhydrase: SAR0460.

## Further reactions
- 5'-Methylthioadenosine => 5-Methylthio-D-ribose. 5'-Methylthioadenosine + H2O <=> Adenine + 5-Methylthio-D-ribose (R01401, EC 3.2.2.9). Catalysed by adenosylhomocysteine nucleosidase: pfs.
- 5'-Methylthioadenosine => S-Methyl-5-thio-D-ribose 1-phosphate. 5'-Methylthioadenosine + Orthophosphate <=> Adenine + S-Methyl-5-thio-D-ribose 1-phosphate (R01402, EC 2.4.2.28). Catalysed by purine-nucleoside/S-methyl-5'-thioadenosine phosphorylase / adenosine deaminase: SAR1163.
- 4-Methylthio-2-oxobutanoic acid <=> L-Methionine. L-Glutamine + 4-Methylthio-2-oxobutanoic acid <=> 2-Oxoglutaramate + L-Methionine (R12507, EC 2.6.1.117). Catalysed by L-glutamine---4-(methylsulfanyl)-2-oxobutanoate aminotransferase: SAR2641.
- L-Homoserine => O-Acetyl-L-homoserine. Acetyl-CoA + L-Homoserine <=> CoA + O-Acetyl-L-homoserine (R01776, EC 2.3.1.31). Catalysed by homoserine O-acetyltransferase/O-succinyltransferase: SAR0012.
- O-Acetyl-L-homoserine => L-Homocysteine. O-Acetyl-L-homoserine + Thiosulfate + Thioredoxin + H+ <=> L-Homocysteine + Sulfite + Thioredoxin disulfide + Acetate (R02026). Catalysed by cystathionine gamma-synthase: SAR0356.
- O-Acetyl-L-homoserine => L-Cystathionine. O-Acetyl-L-homoserine + L-Cysteine <=> L-Cystathionine + Acetate (R03217, EC 2.5.1.48). Catalysed by cystathionine gamma-synthase: SAR0356.
- O-Succinyl-L-homoserine => 2-Oxobutanoate. O-Succinyl-L-homoserine + H2O <=> 2-Oxobutanoate + Succinate + Ammonia (R00999, EC 2.5.1.48). Catalysed by cystathionine gamma-synthase: SAR0356.
- 2-Oxobutanoate <=> (S)-2-Aminobutanoate. (S)-2-Aminobutanoate + 2-Oxoglutarate <=> 2-Oxobutanoate + L-Glutamate (R10991, EC 2.6.1.42). Catalysed by branched-chain amino acid aminotransferase: SAR0559.
- O-Succinyl-L-homoserine => L-Homocysteine. O-Succinyl-L-homoserine + Hydrogen sulfide <=> L-Homocysteine + Succinate (R01288, EC 2.5.1.48). Catalysed by cystathionine gamma-synthase: SAR0356.
- L-Cysteine <=> Pyruvate. L-Cysteine + H2O <=> Hydrogen sulfide + Pyruvate + Ammonia (R00782, EC 4.4.1.1, 4.4.1.13). Catalysed by cysteine-S-conjugate beta-lyase: SAR0355; cystathionine gamma-lyase / homocysteine desulfhydrase: SAR0460.
- Mercaptopyruvate => 3-Mercaptolactate. 3-Mercaptolactate + NAD+ <=> Mercaptopyruvate + NADH + H+ (R03104, EC 1.1.1.27). Catalysed by L-lactate dehydrogenase: ldh2 (SAR2680), ldh1 (SAR0234).
- L-Cystine => Thiocysteine. L-Cystine + H2O <=> Pyruvate + Ammonia + Thiocysteine (R02408, EC 4.4.1.1, 4.4.1.13). Catalysed by cysteine-S-conjugate beta-lyase: SAR0355; cystathionine gamma-lyase / homocysteine desulfhydrase: SAR0460.
- L-Serine => Dehydroalanine. L-Serine <=> Dehydroalanine + H2O (R00590, EC 4.3.1.17). Catalysed by L-serine dehydratase: SAR2610, SAR2611.
- 3-Phosphonooxypyruvate <=> 3-Phospho-D-glycerate. 3-Phospho-D-glycerate + NAD+ <=> 3-Phosphonooxypyruvate + NADH + H+ (R01513, EC 1.1.1.95). Catalysed by D-3-phosphoglycerate dehydrogenase / 2-oxoglutarate reductase: SAR1801.
- O-Phospho-L-serine => L-Cysteine. O-Phospho-L-serine + Hydrogen sulfide <=> L-Cysteine + Orthophosphate (R07274, EC 2.5.1.47). Catalysed by cysteine synthase: SAR0514.
- L-Methionine S-oxide => L-Methionine. L-Methionine + Thioredoxin disulfide + H2O <=> L-Methionine S-oxide + Thioredoxin (R02025, EC 1.8.4.14). Catalysed by L-methionine (R)-S-oxide reductase: SAR1796.

## Compounds on the reference map, across all species
S-Adenosyl-L-methionine; S-Adenosyl-L-homocysteine; Pyruvate; L-Alanine; L-Aspartate; Glutathione; Sulfate; L-Serine; L-Methionine; Sulfite; L-Cysteine; 2-Oxobutanoate; L-Homocysteine; 5'-Methylthioadenosine; 3-Phospho-D-glycerate; L-Homoserine; Hydrogen sulfide; Methanethiol; L-Aspartate 4-semialdehyde; L-Cystine; L-Cysteate; 3-Sulfino-L-alanine; D-Cysteine; Mercaptopyruvate; O-Acetyl-L-serine; O-Phospho-L-serine; O-Acetyl-L-homoserine; O-Phospho-L-homoserine; O-Succinyl-L-homoserine; S-Adenosylmethioninamine; 4-Methylthio-2-oxobutanoic acid; 1-Aminocyclopropane-1-carboxylate; L-Homocystine; Thiocysteine; Dehydroalanine; L-Cystathionine; (S)-2-Aminobutanoate; L-Methionine S-oxide; 4-Phospho-L-aspartate; 5-Methylthio-D-ribose; N-Formylmethionine; 3-Phosphonooxypyruvate; S-Inosyl-L-homocysteine; S-Ribosyl-L-homocysteine; S-Methyl-5-thio-D-ribose 1-phosphate; S-Methyl-5-thio-D-ribulose 1-phosphate; Nicotianamine; Aminoacyl-L-methionine; S-Glutathionyl-L-cysteine; 3-Sulfinylpyruvate; 3-Sulfopyruvate; 3-Mercaptolactate; S-Sulfo-L-cysteine; Ethylene; 3-(Methylthio)propanoate; Sulfur dioxide; 1-Deoxy-D-xylulose 5-phosphate; HSO3-; (S)-3-Sulfolactate; (2R)-3-Sulfolactate; 1,2-Dihydroxy-5-(methylthio)pent-1-en-3-one; 2,3-Diketo-5-methylthiopentyl-1-phosphate; 2-Hydroxy-3-keto-5-methylthiopentenyl-1-phosphate; N-Acyl-L-homoserine lactone; 5'-S-Methyl-5'-thioinosine; gamma-L-Glutamyl-L-2-aminobutyrate; Ophthalmate; S-Methyl-1-thio-D-xylulose 5-phosphate

## Modules complete in this genome
- Cysteine biosynthesis, serine => cysteine (M00021)
- Methionine biosynthesis, aspartate => homoserine => methionine (M00017)

## Related pathways
- Glycolysis / Gluconeogenesis; Alanine, aspartate and glutamate metabolism; Glycine, serine and threonine metabolism; Valine, leucine and isoleucine biosynthesis; Taurine and hypotaurine metabolism; Glutathione metabolism; Pyruvate metabolism; Propanoate metabolism; Pantothenate and CoA biosynthesis; Terpenoid backbone biosynthesis; Sulfur metabolism
